AGORA2 Staphylococcus aureus subsp aureus LGA251, a genome-scale metabolic model of Staphylococcus aureus subsp aureus LGA251: subsystems with one or two reactions

Polycyclic aromatic hydrocarbon degradation
- 1-Hydroxy-2-naphthoate + 2 H+ + NADH + O2 => 1,2-Naphthalenediol + CO2 + H2O + NAD+ in the cytosol. Salicylate hydroxylase (EC 1.14.13.1), encoded by SARLGA251_RS11560.
- H+ + NADH + O2 + Salicylic acid, o-Hydroxybenzoic acid => Catechol + CO2 + H2O + NAD+ in the cytosol. salicylate,NADH:oxygen oxidoreductase (1-hydroxylating, decarboxylating) (EC 1.14.13.1), encoded by SARLGA251_RS11560.

Benzoate degradation
- 2-Hydroxymuconate <=> 4-Oxalocrotonate in the cytosol. 4-oxalocrotonate tautomerase (EC 5.3.2.6), encoded by SARLGA251_RS06860.

Aminobenzoate degradation
- 4-nitrophenyl phosphate(2-) + H2O => H+ + phosphate + 4-Hydroxynitrobenzene, p-Nitrophenol in the cytosol. 4-Nitrophenyl phosphate phosphohydrolase (EC 3.1.3.1, 3.1.3.2, 3.1.3.41), encoded by SARLGA251_RS13330.
- Benzamide + H2O => benzoate + Ammonium in the cytosol. Acylamide aminohydrolase (EC 3.5.1.4), encoded by SARLGA251_RS10110.

Methane metabolism
- formaldehyde + D-ribulose 5-phosphate(2-) <=> D-arabino-6-Phospho-hex-3-ulose in the cytosol. D-arabino-3-Hexulose 6-phosphate formaldehyde-lyase (EC 4.1.2.43), encoded by SARLGA251_RS02775.
- D-arabino-6-Phospho-hex-3-ulose <=> D-Fructose 6-phosphate in the cytosol. 6-phospho-3-hexuloisomerase (EC 5.3.1.27), encoded by SARLGA251_RS02780.

Oxidative phosphorylation
- 4 H+ [cytosol] + 0.5 O2 [cytosol] + Ubiquinol-8 [cytosol] => H2O [cytosol] + 4 H+ [extracellular space] + Ubiquinone-8 [cytosol]. Cytochrome Cbb3 oxidase (Ubiquinol) (EC 1.10.3.10), encoded by 985006.4.977_10.peg or 985006.4.978_9.peg or 985006.4.979_11.peg or 985006.4.980_12.peg.
- H2O + Diphosphate => H+ + 2 phosphate in the cytosol. Inorganic Diphosphatase (EC 3.6.1.1), encoded by SARLGA251_RS09930.

tRNA Charging
- L-Glutamyl-tRNA(Glu) + H+ + NADPH => L-Glutamate 1-semialdehyde + NADP+ + tRNA (Glu) in the cytosol. glutamyl-tRNA reductase (EC 1.2.1.70), encoded by SARLGA251_RS08430.
- ATP + L-glutamate + tRNA (Glu) => AMP + L-Glutamyl-tRNA(Glu) + Diphosphate in the cytosol. Glutamyl-tRNA synthetase (EC 6.1.1.17), encoded by SARLGA251_RS02565.

Miscellaneous
- CO2 + H2O <=> H+ + Bicarbonate in the cytosol. Carboxylic Acid Dissociation (EC 4.2.1.1), no gene assigned.

Selenoamino acid metabolism
- H2O + selenomethionine <=> 2-Oxobutanoate + Methaneselenol + Ammonium in the cytosol. Cystathionine Gamma-Lyase (EC 4.4.1.1), encoded by 985006.4.400.peg.

Biosynthesis of siderophore group nonribosomal peptides
- H2O + Isochorismate => 2,3-Dihydro-2,3-dihydroxybenzoate + Pyruvate in the cytosol. isochorismatase (EC 3.3.2.1), encoded by SARLGA251_RS13425.

Nitrogen metabolism
- NADH + 2 Nitric oxide + 2 O2 => H+ + NAD+ + 2 Nitrate in the cytosol. nitric oxide dioxygenase (EC 1.14.12.17), encoded by 985006.4.206_87.peg.
- NADPH + 2 Nitric oxide + 2 O2 => H+ + NADP+ + 2 Nitrate in the cytosol. nitric oxide dioxygenase (EC 1.14.12.17), encoded by 985006.4.206_87.peg.

Lipoate metabolism
- ATP + Lipoate <=> lipoyl-AMP(1-) + Diphosphate in the cytosol. RE1944 (EC 2.3.1.65), encoded by SARLGA251_RS01530 or SARLGA251_RS05090.

Sulfur metabolism
- 5 H+ + 3 NADPH + Sulfite => 3 H2O + Hydrogen sulfide + 3 NADP+ in the cytosol. sulfite reductase (NADPH2) (EC 1.8.1.2), encoded by 985006.4.2414_15.peg.
- H+ + NADPH + Oxidized thioredoxin <=> NADP+ + Reduced thioredoxin in the cytosol. Thioredoxin reductase (EC 1.8.1.9), encoded by SARLGA251_RS11925 or SARLGA251_RS07505 or SARLGA251_RS03790.

Others
- H2O + Peptide-L-methionine + Oxidized thioredoxin <=> Peptide-L-methionine (R)-S-oxide + Reduced thioredoxin in the cytosol. Peptide-methionine thioredoxin-disulfide S-oxidoreductase, encoded by SARLGA251_RS07210.